AGORA2 Escherichia coli KTE233: Urea cycle
Organism: Escherichia coli KTE233
8 reactions and 19 genes.

1. N-acetylglutamate synthase (ACGS), EC 2.3.1.1
   Acetyl-CoA + L-glutamate → N-acetyl-L-glutamate(2-) + CoA + H+  (cytosol)
   Genes: 1181777.3.850_1.peg

2. Acetylornithine deacetylase, reversible (ACODAr), EC 3.5.1.14, 3.5.1.16
   N(2)-acetyl-L-ornithine + H2O ⇌ Acetate + Ornithine  (cytosol)
   Genes: 1181777.3.1456_8.peg or 1181777.3.3979.peg or 1181777.3.4405_10.peg or 1181777.3.674_14.peg

3. Glycine Amidinotransferase, Cytosolic (GLYAMDTRc), EC 2.1.4.1
   L-arginine + Glycine ⇌ guanidinoacetic acid + Ornithine  (cytosol)
   Genes: A191_RS12905 or A191_RS10490 or A191_RS06580 or A191_RS20585

4. ornithine carbamoyltransferase (OCBT), EC 2.1.3.3
   Carbamoyl phosphate + Ornithine ⇌ L-citrulline + H+ + phosphate  (cytosol)
   Genes: 1181777.3.2443_21.peg

5. Ornithine Decarboxylase (ORNDC), EC 4.1.1.17
   H+ + Ornithine → CO2 + Putrescine  (cytosol)
   Genes: (WP_001548313.1 or WP_001326492.1 or A191_RS07205 or A191_RS17995) or (A191_RS18600 or WP_001120711.1)

6. Spermidine Synthase (SPMS), EC 2.5.1.16
   S-Adenosylmethioninamine + Putrescine → 5-Methylthioadenosine + H+ + Spermidine  (cytosol)
   Genes: WP_000818415.1 or A191_RS09955

7. N-acetyl-g-glutamyl-phosphate reductase (AGPR), EC 1.2.1.38
   2-acetamido-5-oxopentanoate + NADP+ + phosphate ⇌ N-acetyl-L-gamma-glutamyl phosphate(3-) + H+ + NADPH  (cytosol)
   Genes: 1181777.3.2087.peg

8. L-Glutamate 5-Semialdehyde Dehydratase (Spontaneous) (G5SADs)
   L-Glutamate 5-semialdehyde → 1-Pyrroline-5-carboxylate + H2O + H+  (cytosol)